One subsystem of EMBL GEMs Salmonella enterica subsp enterica serovar Typhimurium str LT2, a genome-scale metabolic model of Salmonella enterica subsp enterica serovar Typhimurium str LT2: 16 reactions and 23 genes.
The model file names no subsystems; reactions are grouped by the subsystem or pathway that their identifiers have in BiGG, VMH, KEGG or MetaCyc, so a group may be only a fragment of its pathway.

- (R)-2,3-Dihydroxy-3-methylbutanoate => 3-Methyl-2-oxobutanoate + H2O in the cytosol. Dihydroxy-acid dehydratase (2,3-dihydroxy-3-methylbutanoate) (EC 4.2.1.9), encoded by NP_462432.1 or NP_462795.1.
- 3-Methyl-2-oxobutanoate + Acetyl-CoA + H2O => 3-Carboxy-3-hydroxy-4-methylpentanoate + CoA + H+ in the cytosol. 2-isopropylmalate synthase (EC 2.3.3.13), encoded by NP_459118.1.
- 2-Isopropylmaleate + H2O <=> 3-Carboxy-3-hydroxy-4-methylpentanoate in the cytosol. 2-isopropylmalate hydratase (EC 4.2.1.33), encoded by NP_459324.1 or (NP_459115.1 and NP_459116.1) or (NP_459116.1 and NP_459325.1) or (NP_459324.1 and NP_459325.1).
- 2-Oxoglutarate + L-Valine <=> 3-Methyl-2-oxobutanoate + L-Glutamate in the cytosol. Valine transaminase (EC 2.6.1.6), encoded by NP_462794.1.
- 3-Methyl-2-oxobutanoate + L-Alanine => Pyruvate + L-Valine in the cytosol. Valine-pyruvate aminotransferase (EC 2.6.1.66), encoded by NP_459759.1 or NP_462565.1.
- 2-Oxobutanoate + H+ + Pyruvate => (S)-2-Aceto-2-hydroxybutanoate + CO2 in the cytosol. 2-aceto-2-hydroxybutanoate synthase (EC 2.2.1.6), encoded by (NP_459121.1 and NP_459122.1) or (NP_462694.1 and NP_462695.1) or (NP_462792.1 and NP_462793.3).
- (S)-2-Aceto-2-hydroxybutanoate + H+ + NADPH <=> (R)-2,3-Dihydroxy-3-methylpentanoate + NADP+ in the cytosol. Ketol-acid reductoisomerase (2-Acetolactate) (EC 1.1.1.86), encoded by NP_462800.1.
- (R)-2,3-Dihydroxy-3-methylpentanoate => (S)-3-Methyl-2-oxopentanoate + H2O in the cytosol. Dihydroxy-acid dehydratase (2,3-dihydroxy-3-methylpentanoate) (EC 4.2.1.9), encoded by NP_462432.1 or NP_462795.1.
- 2-Oxoglutarate + L-Isoleucine <=> (S)-3-Methyl-2-oxopentanoate + L-Glutamate in the cytosol. Isoleucine transaminase (EC 2.6.1.42), encoded by NP_462794.1.
- 4-Methyl-2-oxopentanoate + L-Glutamate => 2-Oxoglutarate + L-Leucine in the cytosol. Leucine transaminase (irreversible) (EC 2.6.1.67), encoded by NP_462794.1 or NP_463113.1.
- H+ + 2 Pyruvate => (S)-2-Acetolactate + CO2 in the cytosol. Acetolactate synthase (EC 2.2.1.6), encoded by (NP_459121.1 and NP_459122.1) or (NP_462694.1 and NP_462695.1) or (NP_462792.1 and NP_462793.3).
- (R)-2,3-Dihydroxy-3-methylbutanoate + NADP+ <=> (S)-2-Acetolactate + H+ + NADPH in the cytosol. Ketol-acid reductoisomerase (2,3-dihydroxy-3-methylbutanoate) (EC 1.1.1.86), encoded by NP_462800.1.
- 3-Carboxy-2-hydroxy-4-methylpentanoate + NAD+ => 3-Carboxy-4-methyl-2-oxopentanoate + H+ + NADH in the cytosol. 3-isopropylmalate dehydrogenase (EC 1.1.1.85), encoded by NP_459117.1.
- 3-Carboxy-4-methyl-2-oxopentanoate + H+ => 4-Methyl-2-oxopentanoate + CO2 in the cytosol. 2-Oxo-4-methyl-3-carboxypentanoate decarboxylation (EC 1.1.1.85), encoded by NP_459117.1 (can also be spontaneous).
- 3-Carboxy-2-hydroxy-4-methylpentanoate <=> 2-Isopropylmaleate + H2O in the cytosol. 3-isopropylmalate dehydratase (EC 4.2.1.33), encoded by NP_459324.1 or (NP_459115.1 and NP_459116.1) or (NP_459116.1 and NP_459325.1) or (NP_459324.1 and NP_459325.1).
- L-Threonine => 2-Oxobutanoate + Ammonium in the cytosol. L-threonine deaminase (EC 4.3.1.19), encoded by NP_460782.1 or NP_461891.2 or NP_462158.1 or NP_462796.1.

Genes: NP_459121.1, NP_459122.1, NP_462694.1, NP_462695.1, NP_462792.1, NP_462793.3, NP_462432.1, NP_462795.1, NP_462794.1, NP_459117.1, NP_459324.1, NP_459115.1, NP_459116.1, NP_459325.1, NP_459118.1, NP_462800.1, NP_463113.1, NP_460782.1, NP_461891.2, NP_462158.1, NP_462796.1, NP_459759.1, NP_462565.1

Subsystem: Valine, leucine, and isoleucine metabolism